A KEGG organism pathway
Organism: Enterobacter hormaechei CAV1176 (Prokaryotes > Bacteria > Enterobacteria > Enterobacter)
The steps and any description are KEGG's general ones. This genome's genes are matched to them by orthology.

## Genes
- AB284_11470: flagellin [K02406]
- AB284_01790: fimbrial protein [K07345]
- AB284_01810: oxidoreductase [K07345]
- AB284_01910: fimbrial protein [K07345]
- AB284_02820: fimbrial protein [K07345]
- AB284_02835: pilus assembly protein FimA [K07345]
- AB284_05890: fimbrial protein [K07345]
- AB284_05915: fimbrial protein [K07345]
- AB284_15720: fimbrial protein [K07345]
- AB284_20980: hypothetical protein [K07345]
- AB284_20995: fimbrial protein [K07345]
- AB284_21055: major fimbrial protein StkA [K07345]

The pathway described above: Shigellosis - Enterobacter hormaechei CAV1176
KEGG pathway ehm05131
Class: Human Diseases > Infectious disease: bacterial
